metaCycRxns (SysBioChalmers/RAVEN): methanol oxidation to carbon dioxide
Organism: an organism or community that the file does not name
3 reactions.

1. methanol:NAD+ oxidoreductase, EC 1.1.1.244
   Methanol + NAD <=> Formaldehyde + NADH + H+

2. Formaldehyde:NAD+ oxidoreductase, EC 1.2.1.46
   Formaldehyde + NAD + H2O => Formate + NADH + 2 H+

3. FDH-H
   Formate + Oxidized-hydrogenase-3 => CO2 + Reduced-hydrogenase-3